Streptomycin biosynthesis in Bartonella australis AUST/NH1
Subsystem of KBase model GCF_000341355.1, a genome-scale metabolic model of Bartonella australis AUST/NH1. It holds 5 reactions and 1 gene.
The model file names no subsystems; reactions are grouped by the subsystem or pathway that their identifiers have in BiGG, VMH, KEGG or MetaCyc, so a group may be only a fragment of its pathway.

1. 1D-myo-Inositol 3-phosphate phosphohydrolase, EC 3.1.3.25
   H2O + Inositol 3-phosphate => Phosphate + L-Inositol  (cytosol)
   Genes: BANH1_RS06215

2. dTTP:alpha-D-glucose-1-phosphate thymidylyltransferase, EC 2.7.7.24
   Glucose-1-phosphate + TTP => PPi + dTDPglucose  (cytosol)

3. dTDPglucose 4,6-hydro-lyase, EC 4.2.1.46
   dTDPglucose => H2O + dTDP-4-oxo-6-deoxy-D-glucose  (cytosol)

4. dTDP-4-dehydro-6-deoxy-D-glucose 3,5-epimerase, EC 5.1.3.13
   dTDP-4-oxo-6-deoxy-D-glucose => dTDP-4-oxo-L-rhamnose  (cytosol)

5. dTDP-6-deoxy-L-mannose:NADP+ 4-oxidoreductase, EC 1.1.1.133
   NADPH + H+ + dTDP-4-oxo-L-rhamnose => NADP + dTDP-rhamnose  (cytosol)